Glycerophospholipid metabolism in Blautia sp. N6H1-15 (metagenomic species pangenome msp_0268)
Subsystem of Gut microbiome atlas model msp_0268, a genome-scale metabolic model of Blautia sp. N6H1-15 (metagenomic species pangenome msp_0268). It holds 16 reactions.
The model file names no subsystems; reactions are grouped by the subsystem or pathway that their identifiers have in BiGG, VMH, KEGG or MetaCyc, so a group may be only a fragment of its pathway.

- H2O + Glycerophosphocholine => Glycerol-3-phosphate + Choline in the cytosol. sn-Glycero-3-phosphocholine glycerophosphohydrolase (EC 3.1.4.2, 3.1.4.46), no gene assigned.
- FAD + Glycerol-3-phosphate <=> Glycerone-phosphate + FADH2 in the cytosol. sn-Glycerol-3-phosphate:(acceptor) 2-oxidoreductase (EC 1.1.99.5), no gene assigned.
- NADH + H+ + Glycerone-phosphate => NAD + Glycerol-3-phosphate in the cytosol. sn-Glycerol-3-phosphate:NAD+ 2-oxidoreductase (EC 1.1.1.8, 1.1.1.94, 1.1.1.261), no gene assigned.
- Glycerol-3-phosphate + CDP-diacylglycerol => CMP + Phosphatidylglycerophosphate in the cytosol. CDPdiacylglycerol:sn-glycerol-3-phosphate 3-phosphatidyltransferase (EC 2.7.8.5), no gene assigned.
- NADPH + H+ + Glycerone-phosphate => NADP + Glycerol-3-phosphate in the cytosol. sn-Glycerol-3-phosphate:NADP+ 2-oxidoreductase (EC 1.1.1.261, 1.1.1.94), no gene assigned.
- H2O + Glycerophosphoethanolamine => Glycerol-3-phosphate + Aminoethanol in the cytosol. sn-Glycero-3-phosphoethanolamine glycerophosphohydrolase (EC 3.1.4.2, 3.1.4.46), no gene assigned.
- Aminoethanol => NH3 + Acetaldehyde in the cytosol. Ethanolamine ammonia-lyase (EC 4.3.1.7), no gene assigned.
- CTP + 1,2-diacyl-sn-glycerol 3-phosphate <=> PPi + CDP-diacylglycerol in the cytosol. CTP:phosphatidate cytidyltransferase (EC 2.7.7.41), no gene assigned.
- CDP-diacylglycerol + Phosphatidylglycerol => CMP + Cardiolipin in the cytosol. rxn06081 (EC 2.7.8.-), no gene assigned.
- 2 Phosphatidylglycerol <=> Glycerol + Cardiolipin in the cytosol. cardiolipin synthase (EC 2.7.8.-), no gene assigned.
- S-Adenosyl-L-methionine + Phosphoethanolamine => S-Adenosyl-homocysteine + H+ + N-Methylethanolamine phosphate in the cytosol. S-Adenosyl-L-methionine:ethanolamine-phosphate N-methyltransferase (EC 2.1.1.103), no gene assigned.
- S-Adenosyl-homocysteine + H+ + Phosphocholine => S-Adenosyl-L-methionine + Phosphodimethylethanolamine in the cytosol. S-Adenosyl-L-methionine:phosphodimethylethanolamine (EC 2.1.1.103), no gene assigned.
- S-Adenosyl-L-methionine + N-Methylethanolamine phosphate => S-Adenosyl-homocysteine + H+ + Phosphodimethylethanolamine in the cytosol. S-Adenosyl-L-methionine:methylethanolamine phosphate (EC 2.1.1.103), no gene assigned.
- S-Adenosyl-homocysteine + H+ + Lecithin => S-Adenosyl-L-methionine + Phosphatidyl-N-dimethylethanolamine in the cytosol. S-Adenosyl-L-methionine:phosphatidyl-N-methylethanolamine (EC 2.1.1.71), no gene assigned.
- S-Adenosyl-L-methionine + Phosphatidylethanolamine => S-Adenosyl-homocysteine + H+ + Phosphatidyl-N-methylethanolamine in the cytosol. S-Adenosyl-L-methionine:phosphatidylethanolamine N-methyltransferase (EC 2.1.1.17), no gene assigned.
- S-Adenosyl-L-methionine + Phosphatidyl-N-methylethanolamine <=> S-Adenosyl-homocysteine + Phosphatidyl-N-dimethylethanolamine in the cytosol. S-Adenosyl-L-methionine:phosphatidyl-N-methylethanolamine (EC 2.1.1.71), no gene assigned.